Quorum sensing - Campylobacter fetus subsp. venerealis cfvi03/293
KEGG pathway cfv02024
Organism: Campylobacter fetus subsp. venerealis cfvi03/293 (Prokaryotes > Bacteria > Campylobacterota > Campylobacter)
Genes are placed on KEGG's reference pathway by orthology. The organism may not use every step.
Class: Cellular Processes > Cellular community - prokaryotes

## Interactions and regulation (reference wiring, genes placed by orthology)
  luxS is linked to R-THMF (relation type not given).

## Genes
  ribA (CFVI03293_1606): GTP cyclohydrolase II [K01497; EC 3.5.4.25]
  aroG (CFVI03293_0629): 2-dehydro-3-deoxyphosphoheptonate aldolase (DAHP synthetase, class II) [K01626; EC 2.5.1.54]
  trpE (CFVI03293_0348): anthranilate synthase component I [K01657; EC 4.1.3.27]
  CFVI03293_1692: long-chain-fatty-acid--CoA ligase\/synthetase [K01897; EC 6.2.1.3]
  livG (CFVI03293_0400): branched-chain amino acid transport system ATP-binding protein [K01995]
  livF (CFVI03293_0401): branched-chain amino acid transport system ATP-binding protein [K01996]
  livH (CFVI03293_0398): branched-chain amino acid transport system permease protein [K01997]
  livM (CFVI03293_0399): branched-chain amino acid transport system permease protein [K01998]
  livK (CFVI03293_0397): branched-chain amino acid transport system substrate-binding protein [K01999]
  CFVI03293_1100: spermidine/putrescine ABC transporter, ATP-binding protein [K02052]
  CFVI03293_1102: spermidine/putrescine ABC transporter, permease component [K02054]
  secA (CFVI03293_0574): preprotein translocase, SecA subunit [K03070; EC 7.4.2.8]
  secE (CFVI03293_1362): preprotein translocase subunit SecE [K03073]
  secG (CFVI03293_1838): preprotein translocase subunit SecG [K03075]
  secY (CFVI03293_0052): preprotein translocase subunit SecY [K03076]
  ffh (CFVI03293_0996): signal recognition particle protein [K03106; EC 3.6.5.4]
  ftsY (CFVI03293_0495): fused signal recognition particle receptor [K03110]
  yajC (CFVI03293_0694): preprotein translocase subunit YajC [K03210]
  oxaA (CFVI03293_0551): YidC/Oxa1 family membrane protein insertase [K03217]
  luxS (CFVI03293_0113): S-ribosylhomocysteine lyase [K07173; EC 4.4.1.21]
  ribD (CFVI03293_1522): diaminohydroxyphosphoribosylaminopyrimidine deaminase \/ 5-amino-6-(5-phosphoribosylamino)uracil reductase [K11752; EC 3.5.4.26, 1.1.1.193]
  cmeC (CFVI03293_0119): outer membrane protein, multidrug efflux system [K18139]
